Methanol Metabolism in Komagataella phaffii GS115
Subsystem of Model Exported from COBRA Toolbox (pkocabas80/iPichia2), a genome-scale metabolic model of Komagataella phaffii GS115. It holds 10 reactions and 3 genes.

1. Dihydroxyacetone kinase (DHAK), EC 2.7.1.29
   ATP + dihydroxyacetone -> h+ + ADP + dihydroxyacetone phosphate  (cytosol)
   Genes: PAS_chr3_0841 Closed in the default model.

2. Dihydroxyacetone kinase (DHAKx)
   ATP + dihydroxyacetone -> h+ + ADP + dihydroxyacetone phosphate  (peroxisome) Closed in the default model.

3. fructose-bisphosphate aldolase (FBAx)
   d-fructose 1,6-bisphosphate -> glyceraldehyde 3-phosphate + dihydroxyacetone phosphate  (peroxisome) Closed in the default model.

4. fructose-bisphosphatase (FBPx)
   H2O + d-fructose 1,6-bisphosphate -> phosphate + d-fructose 6-phosphate  (peroxisome) Closed in the default model.

5. Sedoheptulose 1,7-bisphosphate D-glyceraldehyde-3-phosphate-lyase (FBA3x)
   sedoheptulose 1,7-bisphosphate -> dihydroxyacetone phosphate + d-erythrose 4-phosphate  (peroxisome) Closed in the default model.

6. transketolase (TKT2x)
   d-xylulose 5-phosphate + d-erythrose 4-phosphate -> glyceraldehyde 3-phosphate + d-fructose 6-phosphate  (peroxisome)
   Genes: PAS_chr1-4_0150 Closed in the default model.

7. Sedoheptulose bisphosphatase (SHBPH)
   H2O + sedoheptulose 1,7-bisphosphate -> phosphate + sedoheptulose 7-phosphate  (peroxisome)
   Genes: PAS_chr2-2_0177 Closed in the default model.

8. ribose-5-phosphate isomerase (RPIx)
   alpha-d-ribose 5-phosphate -> d-ribulose 5-phosphate  (peroxisome) Closed in the default model.

9. ribulose 5-phosphate 3-epimerase (RPEx)
   d-ribulose 5-phosphate -> d-xylulose 5-phosphate  (peroxisome) Closed in the default model.

10. transketolase (TKT1x)
   d-xylulose 5-phosphate + alpha-d-ribose 5-phosphate -> glyceraldehyde 3-phosphate + sedoheptulose 7-phosphate  (peroxisome)
   Genes: PAS_chr1-4_0150 Closed in the default model.